KBase model GCF_000182745.2: Citric Acid Cycle
Organism: Komagataeibacter medellinensis NBRC 3288
3 reactions and 5 genes.
The model file names no subsystems; reactions are grouped by the subsystem or pathway that their identifiers have in BiGG, VMH, KEGG or MetaCyc, so a group may be only a fragment of its pathway.

1. fumarate reductase (rxn08528_c0), EC 1.3.99.1
   Fumarate + 2-Demethylmenaquinol 8 ⇌ Succinate + 2-Demethylmenaquinone 8  (cytosol)
   Genes: GLX_RS10270 or (GLX_RS10275 and GLX_RS10280) or (GLX_RS10265 and GLX_RS10270)

2. fumarate reductase (rxn08527_c0), EC 1.3.99.1
   Fumarate + Menaquinol 8 ⇌ Succinate + Menaquinone 8  (cytosol)
   Genes: GLX_RS10270 or (GLX_RS10275 and GLX_RS10280) or (GLX_RS10265 and GLX_RS10270)

3. Malate dehydrogenase (menaquinone 8 as acceptor) (rxn08901_c0), EC 1.1.99.16
   L-Malate + Menaquinone 8 → Oxaloacetate + Menaquinol 8  (cytosol)
   Genes: GLX_RS13275

Genes: GLX_RS10270, GLX_RS10275, GLX_RS10280, GLX_RS10265, GLX_RS13275